blankName (saracardoso/Metabolic_Models): Glycerolipid metabolism
Organism: Homo sapiens
74 reactions and 66 genes.

- glyceraldehyde + H+ + NADPH => glycerol + NADP+ in the cytosol. MAR00453 (EC 1.1.1.1, 1.1.1.2, 1.1.1.21, 1.1.1.72), encoded by AKR1B1 or AKR1A1 or ADH6 or ADH1A or ADH7 or ADH1B or ADH5 or AKR1B10 or ADH4 or ADH1C. PMID 11716357, 6753936, 6815419, 8916913, 9693960. Closed in the default model.
- glyceraldehyde + H2O + NAD+ => glycerate + 2 H+ + NADH in the cytosol. MAR00456 (EC 1.2.1.3), encoded by ALDH3A2 or ALDH2 or ALDH1B1 or ALDH9A1 or ALDH7A1. PMID 12705826, 170276, 6189823, 6285247, 8155713. Closed in the default model.
- glycerol + NADP+ => glyceraldehyde + H+ + NADPH in the mitochondria. MAR00458 (EC 1.1.1.1, 1.1.1.2, 1.1.1.21, 1.1.1.72), encoded by AKR1B1 or AKR1A1 or ADH6 or ADH1A or ADH7 or ADH1B or ADH5 or AKR1B10 or ADH4 or ADH1C. PMID 11716357, 6753936, 6815419, 8916913, 9693960. Closed in the default model.
- glyceraldehyde + H2O + NAD+ => glycerate + 2 H+ + NADH in the mitochondria. MAR00459 (EC 1.2.1.3), encoded by ALDH3A2 or ALDH2 or ALDH1B1 or ALDH9A1 or ALDH7A1. PMID 12705826, 170276, 6189823, 6285247, 8155713. Closed in the default model.
- lauroyl-CoA + sn-glycerol-3-phosphate => 1-acylglycerol-3P-laur + CoA in the cytosol. MAR00486 (EC 2.3.1.15), encoded by GPAM or GPAT3 or GPAT4 or GPAT2. PMID 12573444, 17170135, 17389595.
- sn-glycerol-3-phosphate + tridecanoyl-CoA => 1-acylglycerol-3P-tridec + CoA in the cytosol. MAR00487 (EC 2.3.1.15), encoded by GPAM or GPAT3 or GPAT4 or GPAT2. PMID 12573444, 17170135, 17389595.
- myristoyl-CoA + sn-glycerol-3-phosphate => 1-acylglycerol-3P-myrist + CoA in the cytosol. MAR00488 (EC 2.3.1.15), encoded by GPAM or GPAT3 or GPAT4 or GPAT2. PMID 12573444, 17170135, 17389595.
- (9E)-tetradecenoyl-CoA + sn-glycerol-3-phosphate => 1-acylglycerol-3P-9-tetrade + CoA in the cytosol. MAR00489 (EC 2.3.1.15), encoded by GPAM or GPAT3 or GPAT4 or GPAT2. PMID 12573444, 17170135, 17389595.
- (7Z)-tetradecenoyl-CoA + sn-glycerol-3-phosphate => 1-acylglycerol-3P-7-tetrade + CoA in the cytosol. MAR00490 (EC 2.3.1.15), encoded by GPAM or GPAT3 or GPAT4 or GPAT2. PMID 12573444, 17170135, 17389595.
- 5-tetradecenoyl-CoA + sn-glycerol-3-phosphate => 1-acylglycerol-3P-5-tetrade + CoA in the cytosol. MAR00491 (EC 2.3.1.15), encoded by GPAM or GPAT3 or GPAT4 or GPAT2. PMID 12573444, 17170135, 17389595.
- pentadecanoyl-CoA + sn-glycerol-3-phosphate => 1-acylglycerol-3P-pentade + CoA in the cytosol. MAR00492 (EC 2.3.1.15), encoded by GPAM or GPAT3 or GPAT4 or GPAT2. PMID 12573444, 17170135, 17389595.
- palmitoyl-CoA + sn-glycerol-3-phosphate => 1-acylglycerol-3P-palm + CoA in the cytosol. MAR00493 (EC 2.3.1.15), encoded by GPAM or GPAT3 or GPAT4 or GPAT2. PMID 12573444, 17170135, 17389595.
- palmitoleoyl-CoA + sn-glycerol-3-phosphate => 1-acylglycerol-3P-palmn + CoA in the cytosol. MAR00494 (EC 2.3.1.15), encoded by GPAM or GPAT3 or GPAT4 or GPAT2. PMID 12573444, 17170135, 17389595. Closed in the default model.
- 7-hexadecenoyl-CoA + sn-glycerol-3-phosphate => 1-acylglycerol-3P-7-hexade + CoA in the cytosol. MAR00495 (EC 2.3.1.15), encoded by GPAM or GPAT3 or GPAT4 or GPAT2. PMID 12573444, 17170135, 17389595.
- heptadecanoyl-CoA + sn-glycerol-3-phosphate => 1-acylglycerol-3P-heptade + CoA in the cytosol. MAR00496 (EC 2.3.1.15), encoded by GPAM or GPAT3 or GPAT4 or GPAT2. PMID 12573444, 17170135, 17389595.
- (10Z)-heptadecenoyl-CoA + sn-glycerol-3-phosphate => 1-acylglycerol-3P-10-heptade + CoA in the cytosol. MAR00497 (EC 2.3.1.15), encoded by GPAM or GPAT3 or GPAT4 or GPAT2. PMID 12573444, 17170135, 17389595.
- 9-heptadecenoyl-CoA + sn-glycerol-3-phosphate => 1-acylglycerol-3P-9-heptade + CoA in the cytosol. MAR00498 (EC 2.3.1.15), encoded by GPAM or GPAT3 or GPAT4 or GPAT2. PMID 12573444, 17170135, 17389595.
- sn-glycerol-3-phosphate + stearoyl-CoA => 1-acylglycerol-3P-stea + CoA in the cytosol. MAR00499 (EC 2.3.1.15), encoded by GPAM or GPAT3 or GPAT4 or GPAT2. PMID 12573444, 17170135, 17389595.
- (13Z)-octadecenoyl-CoA + sn-glycerol-3-phosphate => 1-acylglycerol-3P-13-octade + CoA in the cytosol. MAR00500 (EC 2.3.1.15), encoded by GPAM or GPAT3 or GPAT4 or GPAT2. PMID 12573444, 17170135, 17389595.
- cis-vaccenoyl-CoA + sn-glycerol-3-phosphate => 1-acylglycerol-3P-cis-vac + CoA in the cytosol. MAR00501 (EC 2.3.1.15), encoded by GPAM or GPAT3 or GPAT4 or GPAT2. PMID 12573444, 17170135, 17389595.
- oleoyl-CoA + sn-glycerol-3-phosphate => 1-acylglycerol-3P-ol + CoA in the cytosol. MAR00502 (EC 2.3.1.15), encoded by GPAM or GPAT3 or GPAT4 or GPAT2. PMID 12573444, 17170135, 17389595.
- (9E)-octadecenoyl-CoA + sn-glycerol-3-phosphate => 1-acylglycerol-3P-9-octade + CoA in the cytosol. MAR00503 (EC 2.3.1.15), encoded by GPAM or GPAT3 or GPAT4 or GPAT2. PMID 12573444, 17170135, 17389595.
- (7Z)-octadecenoyl-CoA + sn-glycerol-3-phosphate => 1-acylglycerol-3P-7-octade + CoA in the cytosol. MAR00504 (EC 2.3.1.15), encoded by GPAM or GPAT3 or GPAT4 or GPAT2. PMID 12573444, 17170135, 17389595.
- (6Z,9Z)-octadecadienoyl-CoA + sn-glycerol-3-phosphate => 1-acylglycerol-3P-6,9-octa + CoA in the cytosol. MAR00505 (EC 2.3.1.15), encoded by GPAM or GPAT3 or GPAT4 or GPAT2. PMID 12573444, 17170135, 17389595.
- nonadecanoyl-CoA + sn-glycerol-3-phosphate => 1-acylglycerol-3P-nanode + CoA in the cytosol. MAR00506 (EC 2.3.1.15), encoded by GPAM or GPAT3 or GPAT4 or GPAT2.
- eicosanoyl-CoA + sn-glycerol-3-phosphate => 1-acylglycerol-3P-eico + CoA in the cytosol. MAR00507 (EC 2.3.1.15), encoded by GPAM or GPAT3 or GPAT4 or GPAT2. PMID 12573444, 17170135, 17389595.
- (13Z)-eicosenoyl-CoA + sn-glycerol-3-phosphate => 1-acylglycerol-3P-13-eicose + CoA in the cytosol. MAR00508 (EC 2.3.1.15), encoded by GPAM or GPAT3 or GPAT4 or GPAT2. PMID 12573444, 17170135, 17389595.
- (11Z)-eicosenoyl-CoA + sn-glycerol-3-phosphate => 1-acylglycerol-3P-11-eico + CoA in the cytosol. MAR00509 (EC 2.3.1.15), encoded by GPAM or GPAT3 or GPAT4 or GPAT2. PMID 12573444, 17170135, 17389595.
- 9-eicosenoyl-CoA + sn-glycerol-3-phosphate => 1-acylglycerol-3P-9-eicose + CoA in the cytosol. MAR00510 (EC 2.3.1.15), encoded by GPAM or GPAT3 or GPAT4 or GPAT2. PMID 12573444, 17170135, 17389595.
- (8Z,11Z)-eicosadienoyl-CoA + sn-glycerol-3-phosphate => 1-acylglycerol-3P-8,11-eico + CoA in the cytosol. MAR00511 (EC 2.3.1.15), encoded by GPAM or GPAT3 or GPAT4 or GPAT2. PMID 12573444, 17170135, 17389595.
- (5Z,8Z,11Z)-eicosatrienoyl-CoA + sn-glycerol-3-phosphate => 1-acylglycerol-3P-5,8,11-eico + CoA in the cytosol. MAR00512 (EC 2.3.1.15), encoded by GPAM or GPAT3 or GPAT4 or GPAT2. PMID 12573444, 17170135, 17389595.
- heneicosanoyl-CoA + sn-glycerol-3-phosphate => 1-acylglycerol-3P-heneico + CoA in the cytosol. MAR00513 (EC 2.3.1.15), encoded by GPAM or GPAT3 or GPAT4 or GPAT2.
- docosanoyl-CoA + sn-glycerol-3-phosphate => 1-acylglycerol-3P-docosa + CoA in the cytosol. MAR00514 (EC 2.3.1.15), encoded by GPAM or GPAT3 or GPAT4 or GPAT2. PMID 12573444, 17170135, 17389595.
- (13Z)-docosenoyl-CoA + sn-glycerol-3-phosphate => 1-acylglycerol-3P-13-docose + CoA in the cytosol. MAR00515 (EC 2.3.1.15), encoded by GPAM or GPAT3 or GPAT4 or GPAT2. PMID 12573444, 17170135, 17389595.
- (11Z)-docosenoyl-CoA + sn-glycerol-3-phosphate => 1-acylglycerol-3P-11-docose + CoA in the cytosol. MAR00516 (EC 2.3.1.15), encoded by GPAM or GPAT3 or GPAT4 or GPAT2. PMID 12573444, 17170135, 17389595.
- sn-glycerol-3-phosphate + tricosanoyl-CoA => 1-acylglycerol-3P-trico + CoA in the cytosol. MAR00517 (EC 2.3.1.15), encoded by GPAM or GPAT3 or GPAT4 or GPAT2. PMID 12573444, 17170135, 17389595.
- sn-glycerol-3-phosphate + tetracosanoyl-CoA => 1-acylglycerol-3P-tetraco + CoA in the cytosol. MAR00518 (EC 2.3.1.15), encoded by GPAM or GPAT3 or GPAT4 or GPAT2. PMID 12573444, 17170135, 17389595.
- (15Z)-tetracosenoyl-CoA + sn-glycerol-3-phosphate => 1-acylglycerol-3P-15-tetra + CoA in the cytosol. MAR00519 (EC 2.3.1.15), encoded by GPAM or GPAT3 or GPAT4 or GPAT2. PMID 12573444, 17170135, 17389595.
- hexacosanoyl-CoA + sn-glycerol-3-phosphate => 1-acylglycerol-3P-hexacosa + CoA in the cytosol. MAR00520 (EC 2.3.1.15), encoded by GPAM or GPAT3 or GPAT4 or GPAT2. PMID 12573444, 17170135, 17389595.
- hexacosenoyl-CoA + sn-glycerol-3-phosphate => 1-acylglycerol-3P-hexecose + CoA in the cytosol. MAR00521 (EC 2.3.1.15), encoded by GPAM or GPAT3 or GPAT4 or GPAT2. PMID 12573444, 17170135, 17389595.
- linolenoyl-CoA + sn-glycerol-3-phosphate => 1-acylglycerol-3P-linolen + CoA in the cytosol. MAR00522 (EC 2.3.1.15), encoded by GPAM or GPAT3 or GPAT4 or GPAT2. PMID 12573444, 17170135, 17389595.
- (6Z,9Z,12Z,15Z)-octadecatetraenoyl-CoA + sn-glycerol-3-phosphate => 1-acylglycerol-3P-6,9,12,15-octa + CoA in the cytosol. MAR00523 (EC 2.3.1.15), encoded by GPAM or GPAT3 or GPAT4 or GPAT2. PMID 12573444, 17170135, 17389595.
- (8Z,11Z,14Z,17Z)-eicosatetraenoyl-CoA + sn-glycerol-3-phosphate => 1-acylglycerol-3P-8,11,14,17-eico + CoA in the cytosol. MAR00524 (EC 2.3.1.15), encoded by GPAM or GPAT3 or GPAT4 or GPAT2. PMID 12573444, 17170135, 17389595.
- (5Z,8Z,11Z,14Z,17Z)-eicosapentaenoyl-CoA + sn-glycerol-3-phosphate => 1-acylglycerol-3P-5,8,11,14,17-eico + CoA in the cytosol. MAR00525 (EC 2.3.1.15), encoded by GPAM or GPAT3 or GPAT4 or GPAT2. PMID 12573444, 17170135, 17389595.
- (7Z,10Z,13Z,16Z,19Z)-docosapentaenoyl-CoA + sn-glycerol-3-phosphate => 1-acylglycerol-3P-7,10,13,16,19-docosa + CoA in the cytosol. MAR00526 (EC 2.3.1.15), encoded by GPAM or GPAT3 or GPAT4 or GPAT2. PMID 12573444, 17170135, 17389595.
- (9Z,12Z,15Z,18Z,21Z)-tetracosapentaenoyl-CoA + sn-glycerol-3-phosphate => 1-acylglycerol-3P-9,12,15,18,21-tetra + CoA in the cytosol. MAR00527 (EC 2.3.1.15), encoded by GPAM or GPAT3 or GPAT4 or GPAT2. PMID 12573444, 17170135, 17389595.
- (6Z,9Z,12Z,15Z,18Z,21Z)-tetracosahexaenoyl-CoA + sn-glycerol-3-phosphate => 1-acylglycerol-3P-6,9,12,15,18,21-tetra + CoA in the cytosol. MAR00528 (EC 2.3.1.15), encoded by GPAM or GPAT3 or GPAT4 or GPAT2. PMID 12573444, 17170135, 17389595.
- (4Z,7Z,10Z,13Z,16Z,19Z)-docosahexaenoyl-CoA + sn-glycerol-3-phosphate => 1-acylglycerol-3P-4,7,10,13,16,19-doco + CoA in the cytosol. MAR00529 (EC 2.3.1.15), encoded by GPAM or GPAT3 or GPAT4 or GPAT2. PMID 12573444, 17170135, 17389595.
- (11Z,14Z,17Z)-eicosatrienoyl-CoA + sn-glycerol-3-phosphate => 1-acylglycerol-3P-11,14,17-eico + CoA in the cytosol. MAR00530 (EC 2.3.1.15), encoded by GPAM or GPAT3 or GPAT4 or GPAT2. PMID 12573444, 17170135, 17389595.
- 13,16,19-docosatrienoyl-CoA + sn-glycerol-3-phosphate => 1-acylglycerol-3P-13,16,19-doco + CoA in the cytosol. MAR00531 (EC 2.3.1.15), encoded by GPAM or GPAT3 or GPAT4 or GPAT2. PMID 12573444, 17170135, 17389595.
- 10,13,16,19-docosatetraenoyl-CoA + sn-glycerol-3-phosphate => 1-acylglycerol-3P-10,13,16,19-doco + CoA in the cytosol. MAR00532 (EC 2.3.1.15), encoded by GPAM or GPAT3 or GPAT4 or GPAT2. PMID 12573444, 17170135, 17389595.
- 12,15,18,21-tetracosatetraenoyl-CoA + sn-glycerol-3-phosphate => 1-acylglycerol-3P-12,15,18,21-tetra + CoA in the cytosol. MAR00533 (EC 2.3.1.15), encoded by GPAM or GPAT3 or GPAT4 or GPAT2. PMID 12573444, 17170135, 17389595.
- linoleoyl-CoA + sn-glycerol-3-phosphate => 1-acylglycerol-3P-lin + CoA in the cytosol. MAR00534 (EC 2.3.1.15), encoded by GPAM or GPAT3 or GPAT4 or GPAT2. PMID 12573444, 17170135, 17389595.
- gamma-linolenoyl-CoA + sn-glycerol-3-phosphate => 1-acylglycerol-3P-gamma-lin + CoA in the cytosol. MAR00535 (EC 2.3.1.15), encoded by GPAM or GPAT3 or GPAT4 or GPAT2. PMID 12573444, 17170135, 17389595.
- dihomo-gamma-linolenoyl-CoA + sn-glycerol-3-phosphate => 1-acylglycerol-3P-dihomo-gamma + CoA in the cytosol. MAR00536 (EC 2.3.1.15), encoded by GPAM or GPAT3 or GPAT4 or GPAT2. PMID 12573444, 17170135, 17389595.
- arachidonyl-CoA + sn-glycerol-3-phosphate => 1-acylglycerol-3P-arach + CoA in the cytosol. MAR00537 (EC 2.3.1.15), encoded by GPAM or GPAT3 or GPAT4 or GPAT2. PMID 12573444, 17170135, 17389595.
- (7Z,10Z,13Z,16Z)-docosatetraenoyl-CoA + sn-glycerol-3-phosphate => 1-acylglycerol-3P-7,10,13,16-docosa + CoA in the cytosol. MAR00538 (EC 2.3.1.15), encoded by GPAM or GPAT3 or GPAT4 or GPAT2. PMID 12573444, 17170135, 17389595.
- (9Z,12Z,15Z,18Z)-tetracosatetraenoyl-CoA + sn-glycerol-3-phosphate => 1-acylglycerol-3P-9,12,15,18-tetraco + CoA in the cytosol. MAR00539 (EC 2.3.1.15), encoded by GPAM or GPAT3 or GPAT4 or GPAT2. PMID 12573444, 17170135, 17389595.
- (6Z,9Z,12Z,15Z,18Z)-tetracosapentaenoyl-CoA + sn-glycerol-3-phosphate => 1-acylglycerol-3P-6,9,12,15,18-tetraco + CoA in the cytosol. MAR00540 (EC 2.3.1.15), encoded by GPAM or GPAT3 or GPAT4 or GPAT2. PMID 12573444, 17170135, 17389595.
- (4Z,7Z,10Z,13Z,16Z)-docosapentaenoyl-CoA + sn-glycerol-3-phosphate => 1-acylglycerol-3P-4,7,10,13,16-docosa + CoA in the cytosol. MAR00541 (EC 2.3.1.15), encoded by GPAM or GPAT3 or GPAT4 or GPAT2. PMID 12573444, 17170135, 17389595.
- (11Z,14Z)-eicosadienoyl-CoA + sn-glycerol-3-phosphate => 1-acylglycerol-3P-11,14-eicosa + CoA in the cytosol. MAR00542 (EC 2.3.1.15), encoded by GPAM or GPAT3 or GPAT4 or GPAT2. PMID 12573444, 17170135, 17389595.
- (13Z,16Z)-docosadienoyl-CoA + sn-glycerol-3-phosphate => 1-acylglycerol-3P-13,16-docosa + CoA in the cytosol. MAR00543 (EC 2.3.1.15), encoded by GPAM or GPAT3 or GPAT4 or GPAT2. PMID 12573444, 17170135, 17389595.
- 10,13,16-docosatrienoyl-CoA + sn-glycerol-3-phosphate => 1-acylglycerol-3P-10,13,16-docosa + CoA in the cytosol. MAR00544 (EC 2.3.1.15), encoded by GPAM or GPAT3 or GPAT4 or GPAT2. PMID 12573444, 17170135, 17389595.
- 1-acylglycerol-LD-TG1 pool + ATP => ADP + H+ + 1-acylglycerol-3P pool in the cytosol. MAR00673 (EC 2.7.1.94), encoded by AGK.
- 1-acylglycerol-3P pool + acyl-CoA pool => CoA + phosphatidate-LD-TAG pool in the cytosol. MAR00588 (EC 2.3.1.51), encoded by ABHD5 or AGPAT4 or MBOAT2 or AGPAT5 or AGPAT3 or AGPAT2 or MBOAT1 or LCLAT1 or AGPAT1. PMID 16620771. Closed in the default model.
- H2O + phosphatidate-LD-TAG pool => 1,2-diacylglycerol-LD-TAG pool + Pi in the cytosol. MAR00596 (EC 3.1.3.4), encoded by PLPP1 or LPIN2 or PLPPR2 or PLPPR4 or PLPPR3 or LPIN3 or LPIN1 or PLPP2 or PLPP5 or PLPP3 or PLPP4. PMID 15258914, 8403799. Closed in the default model.
- 1-acylglycerol-LD-PC pool + ATP => ADP + H+ + 1-acylglycerol-3P pool in the cytosol. MAR00674 (EC 2.7.1.94), encoded by AGK.
- 1-acylglycerol-LD-PE pool + ATP => ADP + H+ + 1-acylglycerol-3P pool in the cytosol. MAR00675 (EC 2.7.1.94), encoded by AGK.
- 1-acylglycerol-LD-PS pool + ATP => ADP + H+ + 1-acylglycerol-3P pool in the cytosol. MAR00676 (EC 2.7.1.94), encoded by AGK.
- 1-acylglycerol-LD-PI pool + ATP => ADP + H+ + 1-acylglycerol-3P pool in the cytosol. MAR00677 (EC 2.7.1.94), encoded by AGK.
- 1-acylglycerol-LD-SM pool + ATP => ADP + H+ + 1-acylglycerol-3P pool in the cytosol. MAR00678 (EC 2.7.1.94), encoded by AGK.
- ethanolamine-phosphate + H2O => acetaldehyde + H+ + NH3 + Pi in the cytosol. MAR04296 (EC 4.2.3.2), encoded by ETNPPL. PMID 5498429. Closed in the default model.
- DHAP + H2O => glycerone + Pi in the extracellular. MAR04390 (EC 3.1.3.1), encoded by ALPL or ALPP or ALPG or ALPI. PMID 1730777, 3042787. Closed in the default model.
- H2O + PC-LD pool => 2-lysolecithin pool + H+ + fatty acid pool in the lysosome. MAR05254 (EC 3.1.1.4), encoded by PLA2G10 or PLA2G3 or PLA2G4C or PLA2G4A or PLA2G2D or PLA2G12A or PLA2G5 or PLA2G12B or PLA2G2F or PLA2G4D or PLB1 or PLA2G4F or JMJD7-PLA2G4B or PLA2G1B or PLAAT3 or PLA2G6 or PLA2G2C or PLA2G4E or PLA2G2A or PLA2G2E or PLA2G4B. PMID 11275266, 14744027, 7356635. Closed in the default model.

Genes: AKR1B1, AKR1A1, ADH6, ADH1A, ADH7, ADH1B, ADH5, AKR1B10, ADH4, ADH1C, ALDH3A2, ALDH2, ALDH1B1, ALDH9A1, ALDH7A1, GPAM, GPAT3, GPAT4, GPAT2, ABHD5, AGPAT4, MBOAT2, AGPAT5, AGPAT3, AGPAT2, MBOAT1, LCLAT1, AGPAT1, PLPP1, LPIN2, PLPPR2, PLPPR4, PLPPR3, LPIN3, LPIN1, PLPP2, PLPP5, PLPP3, PLPP4, AGK, ETNPPL, ALPL, ALPP, ALPG, ALPI, PLA2G10, PLA2G3, PLA2G4C, PLA2G4A, PLA2G2D, PLA2G12A, PLA2G5, PLA2G12B, PLA2G2F, PLA2G4D, PLB1, PLA2G4F, JMJD7-PLA2G4B, PLA2G1B, PLAAT3, PLA2G6, PLA2G2C, PLA2G4E, PLA2G2A, PLA2G2E, PLA2G4B